De Novo Triacylglycerol Biosynthesis TG(10:0/i-16:0/i-13:0) (SMP0158914)

Organism: Bos taurus
Category: Metabolite Pathway / Metabolic
Propagated by homology from SMP0032196

Reactions among these elements:
1. Dihydroxyacetone phosphate + NADH => Glycerol 3-phosphate + NAD; catalyst: Glycerol-3-phosphate dehydrogenase [NAD(+)], cytoplasmic (GPD1)
2. Decanoyl-CoA + Glycerol 3-phosphate => Coenzyme A + LysoPA(10:0/0:0); catalyst: Glycerol-3-phosphate acyltransferase (GNPAT), glycerol-3-phosphate acyltransferase
3. LysoPA(10:0/0:0) + Isohexadecanoyl-CoA => Coenzyme A + PA(10:0/i-16:0); catalyst: 1-Acyl-sn-glycerol-3-phosphate acyltransferase (AGPAT1)
4. PA(10:0/i-16:0) + Water => DG(10:0/i-16:0/0:0) + Phosphate; catalyst: Phosphatidate phosphatase
5. DG(10:0/i-16:0/0:0) + Isotridecanoyl-CoA => TG(10:0/i-16:0/i-13:0) + Coenzyme A; catalyst: Diacylglycerol O-acyltransferase

Proteins:
Glycerol-3-phosphate dehydrogenase [NAD(+)], cytoplasmic (GPD1, Q5EA88)

Metabolites:
Coenzyme A; Decanoyl-CoA; DG(10:0/i-16:0/0:0); Dihydroxyacetone phosphate; Glycerol 3-phosphate; Hydrogen Ion; Isohexadecanoyl-CoA; Isotridecanoyl-CoA; LysoPA(10:0/0:0); NAD; NADH; PA(10:0/i-16:0); Phosphate; TG(10:0/i-16:0/i-13:0); Water

Summary:
A triglyceride (TG, triacylglycerol, TAG, or triacylglyceride) is an ester derived from glycerol and three fatty acids. Triglycerides are the main constituents of body fat in humans and other animals, as well as vegetable fat. They are also present in the blood to enable the bidirectional transference of adipose fat and blood glucose from the liver, and are a major component of human skin oils. (Wikipedia) De novo biosynthesis of triglycerides is also known as the phosphatidic acid pathway, and it is mainly associated with the liver and adipose tissue. All membrane-localized enzymes are coloured dark green in the image. First, dihydroxyacetone phosphate (or glycerone phosphate) from glycolysis is used by the cytosolic enzyme glycerol-3-phosphate dehydrogenase [NAD(+)] to synthesize sn-glycerol 3-phosphate. Second, the mitochondrial outer membrane enzyme glycerol-3-phosphate acyltransferase esterifies an acyl-group to the sn-1 position of sn-glycerol 3-phosphate to form 1-acyl-sn-glycerol 3-phosphate (lysophosphatidic acid or LPA). The next three steps are localized to the endoplasmic reticulum membrane. The enzyme 1-acyl-sn-glycerol-3-phosphate acyltransferase converts LPA into phosphatidic acid (1,2-diacyl-sn-glycerol 3-phosphate) by esterifying an acyl-group to the sn-2 position of the glycerol backbone. Next, magnesium-dependent phosphatidate phosphatase catalyzes the conversion of phosphatidic acid into diacylglycerol. Last, the enzyme diacylglycerol O-acyltransferase synthesizes triacylglycerol from diacylglycerol and a fatty acyl-CoA.

References:
PMID 16305752, PMID 16276094, PMID 11860120, PMID 19393038, PMID 11827942, PMID 12077321